beta-Alanine metabolism in an organism or community that the file does not name
Subsystem of Recon2.2_FBC_trimmed_final (PhysiCelldFBA/dfba_sbml_models), a genome-scale metabolic model of an organism or community that the file does not name. It holds 9 reactions and 18 genes.
The model file names no subsystems; reactions are grouped by the subsystem or pathway that their identifiers have in BiGG, VMH, KEGG or MetaCyc, so a group may be only a fragment of its pathway.

reaction | equation | compartment | EC | gene rule | PMID
APAT2rm: 3-Aminopropanoate:2-oxoglutarate aminotransferase (m) | 2-oxoglutarate(2-) + beta-alanine <=> L-glutamate(1-) + 3-oxopropanoate | mitochondrion | 2.6.1.19, 2.6.1.55 | HGNC_23 | -
PRPNCOAHYDm: Propenoyl-CoA hydrolase (m) | H2O + acryloyl-CoA(4-) => 3-hydroxypropanoyl-CoA(4-) | mitochondrion | 4.2.1.116, 4.2.1.17 | HGNC_3151 or HGNC_3247 or (HGNC_4801 and HGNC_4803) or HGNC_890 | -
r0596: 3-hydroxyisobutyryl-CoA hydrolase beta-Alanine metabolism / Propanoate metabolism EC:3.1.2.4 | 3-hydroxypropanoyl-CoA(4-) + H2O => 3-hydroxypropionate + coenzyme A(4-) + H+ | mitochondrion | 3.1.2.4 | HGNC_4908 | -
SPMDOX: Spermidine:(acceptor) oxidoreductase | H2O + dioxygen + spermidine(3+) => trimethylenediaminium + 4-ammoniobutanal + hydrogen peroxide | cytoplasm | - | - | -
13DAMPPOX: 1,3-Diaminopropane:oxygen oxidoreductase (deaminating) | trimethylenediaminium + H2O + dioxygen => 3-aminopropanal + hydrogen peroxide + ammonium | cytoplasm | - | HGNC_549 or HGNC_550 or HGNC_80 | -
BAMPPALDOX: beta-Aminopropion aldehyde:NAD+ oxidoreductase | 3-aminopropanal + H2O + NAD(1-) => beta-alanine + 2 H+ + NADH(2-) | cytoplasm | - | HGNC_15472 or HGNC_402 or HGNC_403 or HGNC_412 or HGNC_877 | -
r0283: L-Histidine:beta-alanine ligase (AMP-forming) Alanine and aspartate metabolism / Histidine metabolism / beta-Alanine metabolism EC:6.3.2.11 | beta-alanine + ATP(4-) + L-histidine => AMP(2-) + carnosine + H+ + diphosphate(3-) | cytoplasm | - | HGNC_29268 | -
NBAHH_ir: Nalpha-(beta-alanyl)-L-histidine hydrolase IR | carnosine + H2O => beta-alanine + L-histidine | cytoplasm | - | HGNC_20675 or HGNC_24437 | -
r0466: alpha-Aminobutyryl histidine hydrolase Urea cycle and metabolism of amino groups EC:3.4.13.3 | Homocarnosine + H2O => gamma-aminobutyric acid + L-histidine | cytoplasm | 3.4.13.18, 3.4.13.20, 3.4.13.3 | - | -